sucrose biosynthesis III in an organism or community that the file does not name
Subsystem of ccme_p (ZOROLOLO/Chroococcidiopsis_GEM), a genome-scale metabolic model of an organism or community that the file does not name. It holds 5 reactions and 2 genes.

reaction | equation | compartment | EC | gene rule | PMID
rxn00558_c0: D-glucose-6-phosphate aldose-ketose-isomerase | D-glucose-6-phosphate <-> D-fructose-6-phosphate | cytosol | 5.3.1.9 | NZ_CP083761_1_4580 | -
rxn02380_c0: beta-D-Glucose 6-phosphate ketol-isomerase | beta-D-Glucose 6-phosphate <-> D-fructose-6-phosphate | cytosol | 5.3.1.9 | NZ_CP083761_1_4580 | -
rxn00578_c0: sucrose-6F-phosphate phosphohydrolase | H2O + 6-Phosphosucrose -> Phosphate + Sucrose | cytosol | 3.1.3.24 | NZ_CP083761_1_4933 | -
rxn01977_c0: alpha-D-Glucose 6-phosphate ketol-isomerase | D-glucose-6-phosphate <-> beta-D-Glucose 6-phosphate | cytosol | 5.3.1.9 | NZ_CP083761_1_4580 | -
rxn15364_c0: alpha-D-Glucose 6-phosphate ketol-isomerase | 6-O-phosphonato-alpha-D-glucopyranose <-> 6-O-phosphonato-beta-D-fructofuranose | cytosol | 5.3.1.9 | NZ_CP083761_1_4580 | -